One subsystem of AGORA2 Streptococcus mutans NMT4863, a genome-scale metabolic model of Streptococcus mutans NMT4863, version 2.01: 30 reactions and 40 genes.

- H2O + Salicin 6-phosphate => 2-(Hydroxymethyl)phenol + D-Glucose 6-phosphate in the cytosol. 6-phospho-beta-glucosidase (EC 3.2.1.86), encoded by SMU57_RS05780 or WP_002277972.1 or WP_002281791.1 or SMU57_RS08690. MetaNetX MNXR68225.
- D-Glucose 6-phosphate <=> beta-D-glucose 6-phosphate in the cytosol. alpha-D-Glucose 6-phosphate ketol-isomerase (EC 5.3.1.9), encoded by SMU57_RS01425 or WP_002269836.1. MetaNetX MNXR69084.
- beta-D-glucose 6-phosphate <=> D-Fructose 6-phosphate in the cytosol. beta-D-Glucose 6-phosphate ketol-isomerase (EC 5.3.1.9), encoded by WP_002269836.1 or SMU57_RS01425. MetaNetX MNXR82946.
- ATP + D-Fructose 6-phosphate => ADP + D-Fructose 1,6-bisphosphate + H+ in the cytosol. Phosphofructokinase (EC 2.7.1.11), encoded by 857137.3.23_22.peg. MetaNetX MNXR102507.
- D-Fructose 1,6-bisphosphate <=> Dihydroxyacetone phosphate + Glyceraldehyde 3-phosphate in the cytosol. Fructose-Bisphosphate Aldolase (EC 4.1.2.13), encoded by 857137.3.447_5.peg. Rhea 14732; KEGG R01068; MetaNetX MNXR99459.
- Dihydroxyacetone phosphate <=> Glyceraldehyde 3-phosphate in the cytosol. Triose-Phosphate Isomerase (EC 5.3.1.1), encoded by 857137.3.523_45.peg. KEGG R01015; MetaNetX MNXR104918.
- Glyceraldehyde 3-phosphate + H2O + NADP+ => 3-Phospho-D-glycerate + 2 H+ + NADPH in the cytosol. glyceraldehyde-3-phosphate dehydrogenase (NADP+) irreversible, encoded by SMU57_RS06450.
- 3-Phospho-D-glycerate + ATP <=> 3-Phospho-D-glyceroyl phosphate + ADP in the cytosol. Phosphoglycerate Kinase (EC 2.7.2.3), encoded by 857137.3.1709_30.peg. Rhea 14804; KEGG R01512; MetaNetX MNXR102538.
- Glyceraldehyde 3-phosphate + NAD+ + phosphate <=> 3-Phospho-D-glyceroyl phosphate + H+ + NADH in the cytosol. Glyceraldehyde-3-Phosphate Dehydrogenase (EC 1.2.1.12, 1.2.1.59), no gene assigned. Rhea 10303; KEGG R01061; MetaNetX MNXR100040.
- Glyceraldehyde 3-phosphate + NADP+ + phosphate <=> 3-Phospho-D-glyceroyl phosphate + H+ + NADPH in the cytosol. D-Glyceraldehyde-3-phosphate:NADP+ oxidoreductase(phosphorylating) (EC 1.2.1.13, 1.2.1.59), encoded by 857137.3.559_12.peg. MetaNetX MNXR50925.
- D-Glycerate 2-phosphate <=> 3-Phospho-D-glycerate in the cytosol. Phosphoglycerate Mutase (EC 5.4.2.1, 5.4.2.11, 5.4.2.12), encoded by 857137.3.940_33.peg. Rhea 15904; KEGG R01518; MetaNetX MNXR102547.
- D-Glucose 6-phosphate <=> D-Fructose 6-phosphate in the cytosol. Glucose-6-Phosphate Isomerase (EC 5.3.1.9), encoded by 857137.3.1589_27.peg. MetaNetX MNXR102535.
- D-Glucose 1-phosphate <=> D-Glucose 6-phosphate in the cytosol. Phosphoglucomutase (EC 5.4.2.2, 5.4.2.5, 5.4.2.8), encoded by I6L88_RS04035 or SMU57_RS08580. KEGG R08639; MetaNetX MNXR102548.
- H2O + Salicin 6-phosphate => 2-(Hydroxymethyl)phenol + beta-D-glucose 6-phosphate in the cytosol. Salicin 6 phosphate glucohydrolase (EC 3.2.1.86), encoded by (SMU57_RS05780 or SMU57_RS08690 or WP_002281791.1 or WP_002277972.1) or (WP_002277972.1 or SMU57_RS08690 or WP_002281791.1 or SMU57_RS05780). MetaNetX MNXR54928.
- Arbutin 6-phosphate + H2O => D-Glucose 6-phosphate + Hydroquinone in the cytosol. Arbutin 6-phosphate glucohydrolase (EC 3.2.1.86), encoded by WP_002277972.1 or WP_002281791.1 or SMU57_RS08690 or SMU57_RS05780. MetaNetX MNXR80352.
- Arbutin 6-phosphate + H2O => beta-D-glucose 6-phosphate + Hydroquinone in the cytosol. Arbutin 6-phosphate glucohydrolase (EC 3.2.1.86), encoded by (SMU57_RS05780 or WP_002277972.1 or SMU57_RS08690 or WP_002281791.1) or (SMU57_RS05780 or WP_002281791.1 or SMU57_RS08690 or WP_002277972.1). MetaNetX MNXR79708.
- Acetate + ATP + CoA => Acetyl-CoA + AMP + Diphosphate in the cytosol. Acetyl Coenzyme A Synthetase (EC 6.2.1.1), no gene assigned. Rhea 23179; KEGG R00235; MetaNetX MNXR95413.
- S-Acetyldihydrolipoamide + CoA <=> Acetyl-CoA + dihydrolipoamide in the cytosol. pyruvate dehydrogenase (dihydrolipoamide) reversible (EC 2.3.1.12), encoded by SMU57_RS00665 or SMU57_RS00170. MetaNetX MNXR55828.
- dihydrolipoamide + NAD+ => H+ + lipoamide + NADH in the cytosol. pyruvate dehydrogenase (dihydrolipoamide dehydrogenase) (EC 1.8.1.4), encoded by WP_002282403.1 or SMU57_RS00680 or SMU57_RS00480. MetaNetX MNXR55548.
- Ethanol + NAD+ <=> Acetaldehyde + H+ + NADH in the cytosol. alcohol dehydrogenase (ethanol) (EC 1.1.1.1, 1.1.1.71), encoded by (SMU57_RS03245 or SMU57_RS00520) or (SMU57_RS03245 or SMU57_RS00520). Rhea 25293; KEGG R00754; MetaNetX MNXR95725.
- 6-Phospho-beta-D-glucosyl-(1,4)-D-glucose + H2O => D-Glucose 6-phosphate + D-glucose in the cytosol. 6-phospho-beta-glucosidase (EC 3.2.1.86), encoded by (WP_002277972.1 or WP_002281791.1 or SMU57_RS08690 or SMU57_RS05780) or (SMU57_RS05780 or WP_002277972.1 or WP_002281791.1 or SMU57_RS08690). MetaNetX MNXR93692.
- beta D-glucose <=> D-glucose in the cytosol. aldose 1-epimerase (glucose), reversible (EC 5.1.3.3), encoded by I6L88_RS00900 or SMU57_RS05535. MetaNetX MNXR93728.
- ATP + D-glucose => ADP + D-Glucose 6-phosphate + H+ in the cytosol. Hexokinase (D-Glucose:ATP) (EC 2.7.1.1, 2.7.1.2), encoded by I6L88_RS06355 or SMU57_RS07515. Rhea 17828; KEGG R00299; MetaNetX MNXR100612.
- D-Glycerate 2-phosphate <=> H2O + Phosphoenolpyruvate in the cytosol. Enolase (EC 4.2.1.11), encoded by 857137.3.1201_3.peg. Rhea 10167; KEGG R00658; MetaNetX MNXR97932.
- ADP + H+ + Phosphoenolpyruvate => ATP + Pyruvate in the cytosol. Pyruvate Kinase (EC 2.7.1.40), encoded by 857137.3.24_36.peg. Rhea 18160; KEGG R00200; MetaNetX MNXR103371.
- L-lactate + NAD+ <=> H+ + NADH + Pyruvate in the cytosol. L-Lactate Dehydrogenase (EC 1.1.1.27), encoded by (I6L88_RS03870 or SMU57_RS08745) or (SMU57_RS08745 or I6L88_RS03870). Rhea 23447; KEGG R00703; MetaNetX MNXR101040.
- ATP + D-Fructose 1-phosphate => ADP + D-Fructose 1,6-bisphosphate + H+ in the cytosol. fructose-1-phosphate kinase (EC 2.7.1.56), encoded by (SMU57_RS08160 or WP_002262465.1) and (pfkB or SMU57_RS05585). MetaNetX MNXR2301.
- ATP + D-Glucose 1-phosphate + H+ => ADP alpha-D-glucoside(2-) + Diphosphate in the cytosol. glucose-1-phosphate adenylyltransferase (EC 2.7.7.27), encoded by SMU57_RS08330 and (I6L88_RS02030 or SMU57_RS08335). MetaNetX MNXR33815.
- ATP + beta D-glucose => ADP + beta-D-glucose 6-phosphate + H+ in the cytosol. ATPD-glucose 6-phosphotransferase (EC 2.7.1.1), encoded by I6L88_RS06355 or SMU57_RS07515. MetaNetX MNXR5673.
- ATP + D-Tagatose 6-phosphate => ADP + H+ + D-Tagatose 1,6-biphosphate in the cytosol. Phosphofructokinase (EC 2.7.1.11), encoded by ((pfkB or SMU57_RS05585) and (SMU57_RS08160 or WP_002262465.1)) or SMU57_RS09085 or WP_002263586.1. MetaNetX MNXR4173.

Genes: SMU57_RS05780, WP_002277972.1, WP_002281791.1, SMU57_RS08690, SMU57_RS03245, SMU57_RS00520, SMU57_RS06450, 857137.3.1201_3.peg, 857137.3.447_5.peg, SMU57_RS08160, WP_002262465.1, pfkB, SMU57_RS05585, SMU57_RS01425, WP_002269836.1, I6L88_RS00900, SMU57_RS05535, 857137.3.559_12.peg, SMU57_RS08330, I6L88_RS02030, SMU57_RS08335, I6L88_RS06355, SMU57_RS07515, I6L88_RS03870, SMU57_RS08745, SMU57_RS00665, SMU57_RS00170, WP_002282403.1, SMU57_RS00680, SMU57_RS00480, 857137.3.23_22.peg, SMU57_RS09085, WP_002263586.1, 857137.3.1589_27.peg, 857137.3.1709_30.peg, 857137.3.940_33.peg, I6L88_RS04035, SMU57_RS08580, 857137.3.24_36.peg, 857137.3.523_45.peg

Subsystem: Glycolysis/gluconeogenesis